61648.5 (emmamglass/ProbioticsAndWomensHealth): Lipoic acid metabolism
Organism: Kluyvera intermedia
3 reactions and 3 genes.
The model file names no subsystems; reactions are grouped by the subsystem or pathway that their identifiers have in BiGG, VMH, KEGG or MetaCyc, so a group may be only a fragment of its pathway.
Identifiers like kin:AB182_17945 are KEGG genes, often of other species, which seem to stand in for this genome's matching genes.

reaction | equation | compartment | EC | gene rule | PMID
rxn07580_c: octanoyl-[acp]:protein N6-octanoyltransferase | Apoprotein + Octanoyl-ACP <-> Protein N6-(octanoyl)lysine + ACP + H+ | cytosol | 2.3.1.181 | kin:AB182_17945 | -
rxn15699_c: ATP:lipoate adenylyltransferase | (R)-Lipoic acid + ATP -> PPi + Lipoyl-AMP | cytosol | 2.7.7.63 | kin:AB182_21815 or ece:Z5988 | -
rxn07585_c: rxn07585 | Lipoyl-AMP + Apoprotein <-> AMP + 2 H+ + Protein N6-(lipoyl)lysine | cytosol | 2.7.7.63 | kin:AB182_21815 or ece:Z5988 | -

Genes: kin:AB182_17945, kin:AB182_21815, ece:Z5988